One subsystem of AGORA2 Enterococcus faecalis B1874, a genome-scale metabolic model of Enterococcus faecalis B1874, version 2.01: 11 reactions and 16 genes.

- S-Adenosyl-L-homocysteine + H2O ⇌ Adenine + S-Ribosyl-L-homocysteine in the cytosol. S-adenosylhomocysteine nucleosidase reversible (EC 3.2.2.9), encoded by S9O_RS16710 and S9O_RS16710.
- S-Ribosyl-L-homocysteine → 4,5-dihydroxy-2,3-pentanedione + L-homocysteine in the cytosol. S-ribosylhomocysteine cleavage enzyme (EC 4.4.1.21), encoded by S9O_RS09910.
- L-homocysteine + L-serine → L-cystathionine + H2O in the cytosol. Cystathionine Beta-Synthase (EC 4.2.1.22), encoded by 1157353.3.1517_5.peg or 1157353.3.278_8.peg.
- L-cystathionine + H2O → 2-Oxobutanoate + L-cysteine + Ammonium in the cytosol. Cystathionine G-Lyase (EC 4.4.1.1), encoded by S9O_RS05700.
- L-cysteine + H2O → Hydrogen sulfide + Ammonium + Pyruvate in the cytosol. Cysteine Desulfhydrase (EC 4.4.1.1), encoded by S9O_RS05700 or (S9O_RS19780 or S9O_RS17655).
- O-Acetyl-L-serine + Hydrogen sulfide → Acetate + L-cysteine + H+ in the cytosol. cysteine synthase (EC 2.5.1.47), encoded by 1157353.3.1517_5.peg or 1157353.3.278_8.peg.
- O-Acetyl-L-serine + Reduced thioredoxin + thiosulfate(2-) ⇌ Acetate + L-cysteine + H+ + Sulfite + Oxidized thioredoxin in the cytosol. cysteine synthase (Thiosulfate) (EC 2.5.1.47), encoded by S9O_RS11860.
- L-Methionine Sulfoxide + Reduced thioredoxin ⇌ H2O + L-methionine + Oxidized thioredoxin in the cytosol. L-methionine-S-oxide reductase, reversible (EC 1.8.4.13, 1.8.4.14), encoded by S9O_RS12315.
- ATP + H2O + L-methionine → S-Adenosyl-L-methionine + phosphate + Diphosphate in the cytosol. Methionine Adenosyltransferase (EC 2.5.1.6), encoded by S9O_RS07940.
- Acetyl-CoA + L-serine → O-Acetyl-L-serine + CoA in the cytosol. Serine acetyltransferase (EC 2.3.1.30), encoded by 1157353.3.1083_3.peg or 1157353.3.86_1.peg.
- L-serine → Ammonium + Pyruvate in the cytosol. L-Serine Ammonia-Lyase Ec:4.3.1.17, encoded by (S9O_RS04695 or S9O_RS16830) and (S9O_RS16825 or S9O_RS04690).

Genes: S9O_RS16710, S9O_RS05700, S9O_RS19780, S9O_RS17655, 1157353.3.1517_5.peg, 1157353.3.278_8.peg, S9O_RS11860, S9O_RS07940, S9O_RS12315, S9O_RS09910, 1157353.3.1083_3.peg, 1157353.3.86_1.peg, S9O_RS04695, S9O_RS16830, S9O_RS16825, S9O_RS04690

Subsystem: Methionine and cysteine metabolism